Cardiolipin Biosynthesis CL(i-14:0/i-15:0/i-21:0/a-15:0)[rac] (SMP0435409, PW450564)

Organism: Homo sapiens
Category: Metabolite Pathway / Metabolic

Description
Cardiolipin (CL) is an important component of the inner mitochondrial membrane where it constitutes about 20% of the total lipid composition. It is essential for the optimal function of numerous enzymes that are involved in mitochondrial energy metabolism (Wikipedia). Cardiolipin biosynthesis occurs mainly in the mitochondria, but there also exists an alternative synthesis route for CDP-diacylglycerol that takes place in the endoplasmic reticulum. This second route may supplement this pathway. All membrane-localized enzymes are coloured dark green in the image. First, dihydroxyacetone phosphate (or glycerone phosphate) from glycolysis is used by the cytosolic enzyme glycerol-3-phosphate dehydrogenase [NAD(+)] to synthesize sn-glycerol 3-phosphate. Second, the mitochondrial outer membrane enzyme glycerol-3-phosphate acyltransferase esterifies an acyl-group to the sn-1 position of sn-glycerol 3-phosphate to form 1-acyl-sn-glycerol 3-phosphate (lysophosphatidic acid or LPA). Third, the enzyme 1-acyl-sn-glycerol-3-phosphate acyltransferase converts LPA into phosphatidic acid (PA or 1,2-diacyl-sn-glycerol 3-phosphate) by esterifying an acyl-group to the sn-2 position of the glycerol backbone. PA is then transferred to the inner mitochondrial membrane to continue cardiolipin synthesis. Fourth, magnesium-dependent phosphatidate cytidylyltransferase catalyzes the conversion of PA into CDP-diacylglycerol. Fifth, CDP-diacylglycerol--glycerol-3-phosphate 3-phosphatidyltransferase synthesizes phosphatidylglycerophosphate (PGP). Sixth, phosphatidylglycerophosphatase and protein-tyrosine phosphatase dephosphorylates PGP to form phosphatidylglycerol (PG). Last, cardiolipin synthase catalyzes the synthesis of cardiolipin by transferring a phosphatidyl group from a second CDP-diacylglycerol to PG. It requires a divalent metal cation cofactor.

Reactions among these elements
1. Dihydroxyacetone phosphate + NADH => Glycerol 3-phosphate + NAD; catalyst: Glycerol-3-phosphate dehydrogenase [NAD(+)], cytoplasmic (GPD1)
2. Isotetradecanoyl-CoA + Glycerol 3-phosphate => Coenzyme A + LysoPA(i-14:0/0:0); catalyst: Glycerol-3-phosphate acyltransferase (GPAM)
3. LysoPA(i-14:0/0:0) + Isopentadecanoyl-CoA => PA(i-14:0/i-15:0) + Coenzyme A; catalyst: 1-Acyl-sn-glycerol-3-phosphate acyltransferase epsilon (AGPAT5)
4. Cytidine triphosphate + PA(i-14:0/i-15:0) => Pyrophosphate + CDP-DG(i-14:0/i-15:0); catalyst: Phosphatidate cytidylyltransferase 2 (CDS2)
5. CDP-DG(i-14:0/i-15:0) + Glycerol 3-phosphate => PGP(i-14:0/i-15:0) + Cytidine monophosphate; catalyst: CDP-diacylglycerol--glycerol-3-phosphate 3-phosphatidyltransferase, mitochondrial (PGS1)

Proteins
Glycerol-3-phosphate dehydrogenase [NAD(+)], cytoplasmic (GPD1, P21695); 1-Acyl-sn-glycerol-3-phosphate acyltransferase epsilon (AGPAT5, Q9NUQ2); Phosphatidate cytidylyltransferase 2 (CDS2, O95674); CDP-diacylglycerol--glycerol-3-phosphate 3-phosphatidyltransferase, mitochondrial (PGS1, Q32NB8); Phosphatidylglycerophosphatase and protein-tyrosine phosphatase 1 (PTPMT1, Q8WUK0); Cardiolipin synthase (CRLS1, Q9UJA2); Glycerol-3-phosphate acyltransferase

Genes in the diagram
GPAM

Metabolites
CDP-DG(i-14:0/i-15:0); CDP-DG(i-21:0/a-15:0); Coenzyme A; Cytidine monophosphate; Cytidine triphosphate; Dihydroxyacetone phosphate; Glycerol 3-phosphate; Hydrogen Ion; Isopentadecanoyl-CoA; Isotetradecanoyl-CoA; LysoPA(i-14:0/0:0); NAD; NADH; PA(i-14:0/i-15:0); PG(16:0/16:0); PGP(i-14:0/i-15:0); Phosphate; Pyrophosphate; Water

References
PMID 16678169, PMID 21173190, PMID 22409430, PMID 18238778, PMID 16460752, PMID 24549054, PMID 7772607, PMID 14702039, PMID 17974005